One subsystem of KBase model GCF_000504125.1, a genome-scale metabolic model of Enterococcus mundtii QU 25: 4 reactions and 1 gene.
The model file names no subsystems; reactions are grouped by the subsystem or pathway that their identifiers have in BiGG, VMH, KEGG or MetaCyc, so a group may be only a fragment of its pathway.

1. L-aspartate 1-carboxy-lyase (beta-alanine-forming), EC 4.1.1.11, 4.1.1.15
   L-Aspartate + H+ -> CO2 + beta-Alanine  (cytosol)

2. 3-aminopropanal:NAD+ oxidoreductase, EC 1.2.1.-, 1.2.1.19, 1.2.1.3
   NADH + 2 H+ + beta-Alanine <-> H2O + NAD + 3-Aminopropanal  (cytosol)
   Genes: EMQU_RS02365

3. primary-amine oxidase, EC 1.4.3.21, 1.4.3.22, 1.4.3.6
   NH3 + H2O2 + 3-Aminopropanal -> H2O + O2 + 1,3-Propanediamine  (cytosol)

4. (R)-Pantoate:beta-alanine ligase (AMP-forming), EC 6.3.2.1
   ATP + beta-Alanine + Pantoate -> PPi + AMP + 2 H+ + PAN  (cytosol)

Subsystem: beta-Alanine metabolism